Phenylalanine, tyrosine and tryptophan biosynthesis in Saccharomyces cerevisiae S288C
Subsystem of The Consensus Genome-Scale Metabolic Model of Yeast (hongzhonglu/digital_cell_course), a genome-scale metabolic model of Saccharomyces cerevisiae S288C. It holds 21 reactions and 14 genes.

- D-erythrose 4-phosphate + H2O + phosphoenolpyruvate -> 7-phospho-2-dehydro-3-deoxy-D-arabino-heptonic acid + phosphate in the mitochondrion. 2-deoxy-D-arabino-heptulosonate 7-phosphate synthetase (EC 2.5.1.54), encoded by ARO3 [YDR035W] or ARO4 [YBR249C].
- D-erythrose 4-phosphate + H2O + phosphoenolpyruvate -> 7-phospho-2-dehydro-3-deoxy-D-arabino-heptonic acid + phosphate in the cytoplasm. 3-deoxy-D-arabino-heptulosonate 7-phosphate synthetase (EC 2.5.1.54), encoded by ARO4 [YBR249C] or ARO3 [YDR035W]. PMID 2880280.
- 7-phospho-2-dehydro-3-deoxy-D-arabino-heptonic acid -> 3-dehydroquinate + phosphate in the cytoplasm. 3-dehydroquinate synthase (EC 1.1.1.25, 2.5.1.19, 2.7.1.71, 4.2.1.10, 4.2.3.4), encoded by ARO1 [YDR127W]. PMID 6355828.
- 3-dehydroquinate -> 3-dehydroshikimate + H2O in the cytoplasm. 3-dehydroquinate dehydratase (EC 1.1.1.25, 2.5.1.19, 2.7.1.71, 4.2.1.10, 4.2.3.4), encoded by ARO1 [YDR127W].
- 3-dehydroshikimate + H+ + NADPH -> NADP(+) + shikimate in the cytoplasm. shikimate dehydrogenase (EC 1.1.1.25, 2.5.1.19, 2.7.1.71, 4.2.1.10, 4.2.3.4), encoded by ARO1 [YDR127W]. PMID 6355828.
- NADP(+) + prephenate -> 3-(4-hydroxyphenyl)pyruvate + CO2 + NADPH in the cytoplasm. prephenate dehydrogenase (NADP) (EC 1.3.1.13), encoded by TYR1 [YBR166C]. PMID 2697638.
- 3-(4-hydroxyphenyl)pyruvate + L-alanine <-> L-tyrosine + pyruvate in the cytoplasm. tyrosine transaminase (EC 2.6.1.57, 2.6.1.7), encoded by ARO9 [YHR137W]. PMID 9491082, 9491083.
- L-phenylalanine + pyruvate <-> keto-phenylpyruvate + L-alanine in the cytoplasm. phenylalanine transaminase (EC 2.6.1.58, 2.6.1.7), encoded by ARO9 [YHR137W]. PMID 9491082, 9491083. MetaNetX ID curated (PR #220) | KEGG ID curated (PR #220)
- 2-oxoglutarate + L-phenylalanine <-> keto-phenylpyruvate + L-glutamate in the cytoplasm. phenylalanine transaminase (EC 2.6.1.39, 2.6.1.57), encoded by ARO8 [YGL202W]. PMID 9491082, 9491083. MetaNetX ID curated (PR #220)
- keto-phenylpyruvate + L-tryptophan -> indole-3-pyruvate + L-phenylalanine in the cytoplasm. tryptophan transaminase (EC 2.6.1.57, 2.6.1.7), encoded by ARO9 [YHR137W]. PMID 9491082, 9491083.
- ATP + shikimate -> 3-phosphoshikimic acid + ADP + H+ in the cytoplasm. shikimate kinase (EC 1.1.1.25, 2.5.1.19, 2.7.1.71, 4.2.1.10, 4.2.3.4), encoded by ARO1 [YDR127W]. PMID 6355828.
- 3-phosphoshikimic acid + phosphoenolpyruvate -> 5-O-(1-carboxyvinyl)-3-phosphoshikimic acid + phosphate in the cytoplasm. 3-phosphoshikimate 1-carboxyvinyltransferase (EC 1.1.1.25, 2.5.1.19, 2.7.1.71, 4.2.1.10, 4.2.3.4), encoded by ARO1 [YDR127W]. PMID 6355828.
- 5-O-(1-carboxyvinyl)-3-phosphoshikimic acid -> chorismate + phosphate in the cytoplasm. chorismate synthase (EC 4.2.3.5), encoded by ARO2 [YGL148W]. PMID 8971708.
- chorismate + L-glutamine -> anthranilate + H+ + L-glutamate + pyruvate in the cytoplasm. anthranilate synthase (EC 4.1.3.27), encoded by TRP2 [YER090W] and TRP3 [YKL211C]. PMID 8001582.
- anthranilate + PRPP -> diphosphate + N-(5-phospho-beta-D-ribosyl)anthranilate in the cytoplasm. anthranilate phosphoribosyltransferase (EC 2.4.2.18), encoded by TRP4 [YDR354W].
- N-(5-phospho-beta-D-ribosyl)anthranilate -> 1-(2-carboxyphenylamino)-1-deoxy-D-ribulose 5-phosphate in the cytoplasm. phosphoribosylanthranilate isomerase (EC 5.3.1.24), encoded by TRP1 [YDR007W]. PMID 348687.
- 1-(2-carboxyphenylamino)-1-deoxy-D-ribulose 5-phosphate + H+ -> 1-C-(indol-3-yl)glycerol 3-phosphate + CO2 + H2O in the cytoplasm. indole-3-glycerol-phosphate synthase (EC 4.1.1.48, 4.1.3.27), encoded by TRP3 [YKL211C]. PMID 6323449.
- 1-C-(indol-3-yl)glycerol 3-phosphate + L-serine -> glyceraldehyde 3-phosphate + H2O + L-tryptophan in the cytoplasm. tryptophan synthase (indoleglycerol phosphate) (EC 4.2.1.20), encoded by TRP5 [YGL026C]. PMID 6342605.
- 2-oxoglutarate + L-tryptophan -> indole-3-pyruvate + L-glutamate in the cytoplasm. tryptophan transaminase (EC 2.6.1.39, 2.6.1.57), encoded by ARO8 [YGL202W]. PMID 9491082, 9491083.
- chorismate -> prephenate in the cytoplasm. chorismate mutase (EC 5.4.99.5), encoded by ARO7 [YPR060C]. PMID 3027508.
- H+ + prephenate -> CO2 + H2O + keto-phenylpyruvate in the cytoplasm. prephenate dehydratase (EC 4.2.1.51), encoded by PHA2 [YNL316C]. PMID 7502583. MetaNetX ID curated (PR #220)

Genes: ARO3, ARO4, ARO1, TRP4, TRP2, TRP3, ARO7, ARO2, ARO8, TRP1, PHA2, TYR1, TRP5, ARO9